AGORA2 Streptococcus pneumoniae GA05248: genome-scale metabolic model of Streptococcus pneumoniae GA05248 (version 2.01)
AGORA2 reconstructs the metabolism of human-associated microbes: drafts from KBase/ModelSEED refined with the DEMETER pipeline (Heinken et al. 2023, PMID 36658342).

The model has 1095 reactions, 945 metabolites and 629 genes. Metabolites by compartment: cytosol 804, extracellular space 141.

Subsystems (reactions, genes):
- Exchange/demand reaction: 155, 110
- Transport, extracellular: 141, 117
- Glycerophospholipid metabolism: 123, 15
- Fatty acid synthesis: 92, 3
- Nucleotide interconversion: 53, 24
- Cell wall biosynthesis: 52, 21
- Glycolysis/gluconeogenesis: 30, 30
- Folate metabolism: 23, 17
- Valine, leucine, and isoleucine metabolism: 22, 12
- Pyrimidine synthesis: 22, 15
- Methionine and cysteine metabolism: 19, 21
- Starch and sucrose metabolism: 19, 7
- Ubiquinone and other terpenoid-quinone biosynthesis: 18, 1
- Peptide metabolism: 18, 2
- Pentose phosphate pathway: 17, 17
- Pyruvate metabolism: 15, 18
- Arginine and proline metabolism: 13, 9
- Aminosugar metabolism: 13, 16
- Vitamin B12 metabolism: 11, 1
- Purine synthesis: 11, 9
- Vitamin B2 metabolism: 11, 9
- Glycine, serine, alanine, and threonine metabolism: 11, 9
- Phenylalanine metabolism: 11, 12
- NAD metabolism: 11, 9
- Galactose metabolism: 10, 11
- CoA synthesis: 9, 9
- Terpenoid backbone biosynthesis: 9, 1
- Thiamine metabolism: 9, 12
- Lysine metabolism: 8, 7
- Tryptophan metabolism: 8, 11
- Plant polysaccharide degradation: 8, 1
- Purine catabolism: 7, 6
- Alanine and aspartate metabolism: 7, 8
- Heme synthesis: 7, 2
- Pyrimidine catabolism: 7, 7
- Fructose and mannose metabolism: 7, 7
- Glutamate metabolism: 6, 5
- Pentose and glucuronate interconversions: 5, 3
- Glutathione metabolism: 5, 3
- Drug metabolism: 5, 3
- Squalene and cholesterol synthesis: 5, 5
- Vitamin B6 metabolism: 4, 5
- Butanoate metabolism: 4, 6
- Nucleotide salvage pathway: 4, 4
- Reactions with no subsystem: 4, 5
- Urea cycle: 4, 2
- Tetrahydrobiopterin metabolism: 3, 2
- Cholesterol metabolism: 3, 2
- Hyaluronan metabolism: 3, 0
- Inositol phosphate metabolism: 3, 1
- Propanoate metabolism: 3, 4
- Tyrosine metabolism: 3, 4
- Fatty acid oxidation: 2, 3
- Citric acid cycle: 2, 0
- Nucleotide sugar metabolism: 2, 2
- Lipopolysaccharide biosynthesis: 2, 2
- tRNA Charging: 2, 1
- ROS detoxification: 2, 2
- Benzoate degradation: 1, 1
- Ascorbate and aldarate metabolism: 1, 1
- Biotin metabolism: 1, 3
- Miscellaneous: 1, 1
- Biosynthesis of siderophore group nonribosomal peptides: 1, 1
- Glyoxylate and dicarboxylate metabolism: 1, 1
- Oxidative phosphorylation: 1, 1
- Lipoate metabolism: 1, 1
- Others: 1, 2
- Sulfur metabolism: 1, 2
- Methane metabolism: 1, 0
- Unassigned: 1, 3